One subsystem of filtered-Reactions.tbl (DriesClose/Validation-PaRMMoSaHN), a genome-scale metabolic model of an organism or community that the file does not name: 9 reactions and 4 genes.

1. D-glucose-6-phosphate aldose-ketose-isomerase, EC 5.3.1.9
   D-glucose-6-phosphate <=> D-fructose-6-phosphate  (cytosol)
   Genes: HFBJIN_01820

2. L-glutamine:D-fructose-6-phosphate isomerase (deaminating), EC 2.6.1.16, 5.3.1.19
   L-Glutamine + D-fructose-6-phosphate <=> L-Glutamate + D-Glucosamine phosphate  (cytosol)
   Genes: HFBJIN_01390

3. L-glutamine:D-fructose-6-phosphate isomerase (deaminating), EC 2.6.1.16, 5.3.1.19
   L-Glutamine + 6-O-phosphonato-beta-D-fructofuranose <=> L-Glutamate + D-Glucosamine phosphate  (cytosol)
   Genes: HFBJIN_01390

4. D-Glucosamine 1-phosphate 1,6-phosphomutase, EC 5.4.2.10
   D-Glucosamine1-phosphate <=> D-Glucosamine phosphate  (cytosol)
   Genes: HFBJIN_01245

5. beta-D-Glucose 6-phosphate ketol-isomerase, EC 5.3.1.9
   beta-D-Glucose 6-phosphate <=> D-fructose-6-phosphate  (cytosol)
   Genes: HFBJIN_01820

6. alpha-D-Glucose 6-phosphate ketol-isomerase, EC 5.3.1.9
   D-glucose-6-phosphate <=> beta-D-Glucose 6-phosphate  (cytosol)
   Genes: HFBJIN_01820

7. Acetyl-CoA:D-glucosamine-1-phosphate N-acetyltransferase, EC 2.3.1.157
   Acetyl-CoA + D-Glucosamine1-phosphate => H+ + CoA + N-Acetyl-D-glucosamine1-phosphate  (cytosol)
   Genes: HFBJIN_00455

8. UTP:N-acetyl-alpha-D-glucosamine-1-phosphate uridylyltransferase, EC 2.7.7.23
   UTP + N-Acetyl-D-glucosamine1-phosphate <=> PPi + UDP-N-acetylglucosamine  (cytosol)
   Genes: HFBJIN_00455

9. alpha-D-Glucose 6-phosphate ketol-isomerase, EC 5.3.1.9
   6-O-phosphonato-alpha-D-glucopyranose <=> 6-O-phosphonato-beta-D-fructofuranose  (cytosol)
   Genes: HFBJIN_01820

Subsystem: UDP-N-acetyl-D-glucosamine biosynthesis I